cholesterol degradation to androstenedione III (anaerobic) in Isoalcanivorax pacificus
Subsystem of Alcanivorax-pacificus (paromita98/RECONSTRUCTION-OF-GENOME-SCALE-METABOLIC-MODEL), a genome-scale metabolic model of Isoalcanivorax pacificus. It holds 21 reactions and 1 gene.

1. 3beta-Hydroxyandrost-5-en-17-one:NAD+ 3-oxidoreductase/delta5-delta-4 isomerase, EC 5.3.3.1
   NAD + DHA <-> H+ + NADH + Androstenedione  (cytosol)
   KEGG R01837; MetaNetX MNXR107198

2. 3beta-Hydroxyandrost-5-en-17-one:NADP+ 3-oxidoreductase, EC 5.3.3.1
   NADP + DHA <-> H+ + NADPH + Androstenedione  (cytosol)

3. Pregnenolone:NAD+ 3-oxidoreductase, EC 5.3.3.1
   NAD + Pregnenolone <-> H+ + NADH + Progesterone  (cytosol)
   KEGG R02216; MetaNetX MNXR107382

4. Pregnenolone:NADP+ 3-oxidoreductase, EC 5.3.3.1
   NADP + Pregnenolone <-> H+ + NADPH + Progesterone  (cytosol)

5. Testosterone delta5-delat4-isomerase, EC 5.3.3.1
   H+ + NADH + Testosterone <-> NAD + Androstenediol  (cytosol)
   KEGG R02499; MetaNetX MNXR107545

6. Testosterone delta5-delat4-isomerase, EC 5.3.3.1
   H+ + NADPH + Testosterone <-> NADP + Androstenediol  (cytosol)

7. 3-Oxo-delta5-steroid delta5-delat4-isomerase, EC 5.3.3.1
   3-Oxo-delta5-steroid <-> 3-Oxo-delta4-steroid  (cytosol)
   KEGG R02644; MetaNetX MNXR107639

8. Cortisol delta5-delat4-isomerase, EC 5.3.3.1
   H+ + NADH + Cortisol <-> NAD + 11beta,17alpha,21-Trihydroxypregnenolone  (cytosol)
   KEGG R02840; MetaNetX MNXR107768

9. Cortisol delta5-delat4-isomerase, EC 5.3.3.1
   H+ + NADPH + Cortisol <-> NADP + 11beta,17alpha,21-Trihydroxypregnenolone  (cytosol)

10. 17alpha-Hydroxypregnenolone:NAD+ 3-oxidoreductase, EC 5.3.3.1
   NAD + 17alpha-Hydroxypregnenolone <-> H+ + NADH + 17alpha-Hydroxyprogesterone  (cytosol)
   KEGG R03327; MetaNetX MNXR108096

11. 17alpha-Hydroxypregnenolone:NADP+ 3-oxidoreductase, EC 5.3.3.1
   NADP + 17alpha-Hydroxypregnenolone <-> H+ + NADPH + 17alpha-Hydroxyprogesterone  (cytosol)

12. 21-Hydroxypregnenolone:NAD+ 3-oxidoreductase, EC 5.3.3.1
   NAD + 21-Hydroxypregnenolone <-> H+ + NADH + DOC  (cytosol)
   KEGG R04163; MetaNetX MNXR108701

13. 21-Hydroxypregnenolone:NADP+ 3-oxidoreductase, EC 5.3.3.1
   NADP + 21-Hydroxypregnenolone <-> H+ + NADPH + DOC  (cytosol)

14. 16alpha-Hydroxyandrost-4-ene-3,17-dione delta5-delat4-isomerase, EC 5.3.3.1
   H+ + NADH + 4-Androsten-16alpha-ol-3,17-dione <-> NAD + 16alpha-Hydroxydehydroepiandrosterone  (cytosol)
   KEGG R04678; MetaNetX MNXR109040

15. 16alpha-Hydroxyandrost-4-ene-3,17-dione delta5-delat4-isomerase, EC 5.3.3.1
   H+ + NADPH + 4-Androsten-16alpha-ol-3,17-dione <-> NADP + 16alpha-Hydroxydehydroepiandrosterone  (cytosol)

16. 11-Deoxycortisol delta5-delat4-isomerase, EC 5.3.3.1
   H+ + NADH + Cortodoxone <-> NAD + 17alpha,21-Dihydroxypregnenolone  (cytosol)
   KEGG R04849; MetaNetX MNXR109163

17. 11-Deoxycortisol delta5-delat4-isomerase, EC 5.3.3.1
   H+ + NADPH + Cortodoxone <-> NADP + 17alpha,21-Dihydroxypregnenolone  (cytosol)

18. (2S)-2-Methylacyl-CoA 2-epimerase, EC 5.1.99.4
   (2S)-2-Methylacyl-CoA <-> (2R)-2-Methylacyl-CoA  (cytosol)
   Genes: NZ_CP004387_1_1479259_1478288
   KEGG R04729; MetaNetX MNXR109085

19. Delta5-3-ketosteroid isomerase, EC 5.3.3.1
   Campesterol <-> Campest-4-en-3beta-ol  (cytosol)
   MetaNetX MNXR111066

20. 3alpha,7alpha-dihydroxy-5beta-cholestanoyl-CoA 25-epimerase, EC 5.1.99.4
   (25R)-3alpha,7alpha-Dihydroxy-5beta-cholestanoyl-CoA <-> (25S)-3alpha,7alpha-Dihydroxy-5beta-cholestanoyl-CoA  (cytosol)
   Genes: NZ_CP004387_1_1479259_1478288
   KEGG R08739; MetaNetX MNXR112243

21. 3alpha,7alpha,12alpha-trihydroxy-5beta-cholestan-26-oyl-CoA25-epimerase, EC 5.1.99.4
   3 H+ + (25R)-3alpha,7alpha,12alpha-Trihydroxy-5beta-cholestan-26-oyl-CoA <-> (25S)-3alpha,7alpha,12alpha-Trihydroxy-5beta-cholestan-26-oyl-CoA  (cytosol)
   Genes: NZ_CP004387_1_1479259_1478288
   KEGG R08734; MetaNetX MNXR112240